A KEGG organism pathway
Organism: Rickettsia endosymbiont of Culicoides impunctatus (Prokaryotes > Bacteria > Alphaproteobacteria > Rickettsia)
Derived from the reference map by orthology, which does not show that the pathway is active here.
Only part of this genome's gene assignments is listed here.

## Genes
* LF885_02640: 16S ribosomal RNA [K01977]
* rplA (LF885_02825): large subunit ribosomal protein L1 [K02863]
* rplJ (LF885_02820): large subunit ribosomal protein L10 [K02864]
* rplK (LF885_02830): large subunit ribosomal protein L11 [K02867]
* rplN (LF885_05565): large subunit ribosomal protein L14 [K02874]
* rplO (LF885_05610): large subunit ribosomal protein L15 [K02876]
* rplP (LF885_05550): large subunit ribosomal protein L16 [K02878]
* rplQ (LF885_05640): large subunit ribosomal protein L17 [K02879]
* rplR (LF885_05595): large subunit ribosomal protein L18 [K02881]
* rplB (LF885_05530): large subunit ribosomal protein L2 [K02886]
* rplT (LF885_01855): large subunit ribosomal protein L20 [K02887]
* rplU (LF885_04200): large subunit ribosomal protein L21 [K02888]
* rplV (LF885_05540): large subunit ribosomal protein L22 [K02890]
* rplX (LF885_05570): large subunit ribosomal protein L24 [K02895]
* LF885_00840: 50S ribosomal protein L25/general stress protein Ctc [K02897]
* rpmA (LF885_04205): large subunit ribosomal protein L27 [K02899]
* rpmB (LF885_02425): large subunit ribosomal protein L28 [K02902]
* rpmC (LF885_05555): large subunit ribosomal protein L29 [K02904]
* rplC (LF885_05515): large subunit ribosomal protein L3 [K02906]
* rpmD (LF885_05605): large subunit ribosomal protein L30 [K02907]
* rpmF (LF885_03215): large subunit ribosomal protein L32 [K02911]
* rpmG (LF885_04325): large subunit ribosomal protein L33 [K02913]
* rpmH (LF885_03525): large subunit ribosomal protein L34 [K02914]
* rpmI (LF885_01860): large subunit ribosomal protein L35 [K02916]
* ykgO (LF885_04240): large subunit ribosomal protein L36 [K02919]
* rplE (LF885_05575): large subunit ribosomal protein L5 [K02931]
* rplL (LF885_02815): large subunit ribosomal protein L7/L12 [K02935]
* rplI (LF885_05325): large subunit ribosomal protein L9 [K02939]
* rpsK (LF885_05630): small subunit ribosomal protein S11 [K02948]
* rpsL (LF885_02865): small subunit ribosomal protein S12 [K02950]
* rpsM (LF885_05625): small subunit ribosomal protein S13 [K02952]
* rpsN (LF885_05580): small subunit ribosomal protein S14 [K02954]
* rpsO (LF885_02160): small subunit ribosomal protein S15 [K02956]
* rpsP (LF885_04320): small subunit ribosomal protein S16 [K02959]
* rpsQ (LF885_05560): small subunit ribosomal protein S17 [K02961]
* rpsR (LF885_05320): small subunit ribosomal protein S18 [K02963]
* rpsS (LF885_05535): small subunit ribosomal protein S19 [K02965]
* rpsB (LF885_01995): small subunit ribosomal protein S2 [K02967]
* rpsU (LF885_04705): small subunit ribosomal protein S21 [K02970]
* rpsC (LF885_05545): small subunit ribosomal protein S3 [K02982]
* rpsD (LF885_06975): small subunit ribosomal protein S4 [K02986]
* rpsE (LF885_05600): small subunit ribosomal protein S5 [K02988]
* rpsF (LF885_05315): small subunit ribosomal protein S6 [K02990]
* rpsG (LF885_02860): small subunit ribosomal protein S7 [K02992]
* rpsH (LF885_05585): small subunit ribosomal protein S8 [K02994]
* rpsI (LF885_01630): small subunit ribosomal protein S9 [K02996]

Name of this pathway: Ribosome - Rickettsia endosymbiont of Culicoides impunctatus
KEGG pathway rem03010
Class: Genetic Information Processing > Translation
